AGORA2 Escherichia coli KTE105: Beta-alanine metabolism
Organism: Escherichia coli KTE105
8 reactions and 19 genes.

- 4-Aminobutanal + H2O + NAD+ → 4-Aminobutanoate + 2 H+ + NADH in the cytosol. Aminobutyraldehyde Dehydrogenase (EC 1.2.1.-, 1.2.1.19, 1.2.1.3), encoded by (WP_001065562.1 or WP_001309845.1 or WP_001075682.1 or WP_000153502.1 or WP_000115926.1) or WI7_RS16010 or (WP_000799946.1 or WP_001289182.1 or WI7_RS05660) or WI7_RS16135.
- 4-Aminobutanal + H2O + NADP+ ⇌ 4-Aminobutanoate + 2 H+ + NADPH in the cytosol. 4-Aminobutyraldehyde:nad[c]+ oxidoreductase (EC 1.2.1.3), encoded by WP_000115926.1 or WP_000153502.1 or WP_001309845.1 or WP_001075682.1 or WP_001065562.1.
- L-aspartate + H+ → beta-alanine + CO2 in the cytosol. Aspartate 1-Decarboxylase (EC 4.1.1.11, 4.1.1.15), encoded by 1169373.3.172.peg.
- Anserine + H2O ⇌ 3-Methylhistidine + beta-alanine in the cytosol. beta-Alanyl-N(pai)-methyl-L-histidine hydrolase, encoded by WP_000444561.1.
- beta-Alanopine + H2O + NAD+ ⇌ beta-alanine + H+ + NADH + Pyruvate in the cytosol. N-(D-1-carboxyethyl)-beta-alanine:NAD+ oxidoreductase(beta-alanine-forming), encoded by WI7_RS0122975 or WP_000624375.1.
- H2O + N-Acetyl-beta-alanine ⇌ Acetate + beta-alanine in the cytosol. N-Acetyl-beta-alanine amidohydrolase, encoded by WP_000271154.1 or WI7_RS19500 or WP_001309781.1.
- beta-Alanyl-CoA ⇌ H+ + Ammonium + acryloyl-CoA(4-) in the cytosol. beta-Alanyl-CoA cmmonia-lyase, encoded by WI7_RS02780 or WP_001230087.1.
- beta-Aminopropion aldehyde + H2O + NAD+ → beta-alanine + 2 H+ + NADH in the cytosol. Beta-Aminopropion Aldehyde:NAD+ Oxidoreductase, encoded by (WP_001065562.1 or WP_001075682.1 or WP_001309845.1 or WP_000153502.1 or WP_000115926.1) or WI7_RS16135.

Genes: WP_001065562.1, WP_001309845.1, WP_001075682.1, WP_000153502.1, WP_000115926.1, WI7_RS16010, WP_000799946.1, WP_001289182.1, WI7_RS05660, WI7_RS16135, 1169373.3.172.peg, WI7_RS02780, WP_001230087.1, WP_000444561.1, WI7_RS0122975, WP_000624375.1, WP_000271154.1, WI7_RS19500, WP_001309781.1